Cardiolipin Biosynthesis CL(a-13:0/a-25:0/i-18:0/a-25:0) (SMP0045155, PW046059)

Organism: Homo sapiens
Category: Disease

Reactions and transport:
1. NADH + Dihydroxyacetone phosphate + Hydrogen Ion => NAD + Glycerol 3-phosphate; enzyme: Glycerol-3-phosphate dehydrogenase [NAD(+)], cytoplasmic (GPD1)
2. Anteisotridecanoyl-CoA + Glycerol 3-phosphate => Coenzyme A + LPA(a-13:0/0:0); enzyme: Glycerol-3-phosphate acyltransferase 1, mitochondrial (GPAM)
3. Anteisopentacosanoyl-CoA + LPA(a-13:0/0:0) => Coenzyme A + PA(a-13:0/a-25:0); enzyme: 1-acyl-sn-glycerol-3-phosphate acyltransferase epsilon (AGPAT5)
4. Cytidine triphosphate + PA(a-13:0/a-25:0) => CDP-DG(a-13:0/a-25:0) + Pyrophosphate; enzyme: Phosphatidate cytidylyltransferase 2 (CDS2); EC 2.7.7.41
5. CDP-DG(a-13:0/a-25:0) + Glycerol 3-phosphate => PGP(a-13:0/a-25:0) + Cytidine monophosphate; enzyme: CDP-diacylglycerol--glycerol-3-phosphate 3-phosphatidyltransferase, mitochondrial (PGS1); EC 2.7.8.5
6. PGP(a-13:0/a-25:0) + Water => PG(a-13:0/a-25:0) + Phosphate; enzyme: Phosphatidylglycerophosphatase and protein-tyrosine phosphatase 1 (PTPMT1)
7. PG(a-13:0/a-25:0) + CDP-DG(i-18:0/a-25:0) => Cytidine monophosphate + CL(a-13:0/a-25:0/i-18:0/a-25:0); enzyme: Cardiolipin synthase (CRLS1)

Linked pathways:
Glycolysis via Dihydroxyacetone phosphate

Proteins:
Phosphatidate cytidylyltransferase 2 (CDS2, O95674); Cardiolipin synthase (CRLS1, Q9UJA2); CDP-diacylglycerol--glycerol-3-phosphate 3-phosphatidyltransferase, mitochondrial (PGS1, Q32NB8); Glycerol-3-phosphate acyltransferase 1, mitochondrial (GPAM, Q9HCL2); Glycerol-3-phosphate dehydrogenase [NAD(+)], cytoplasmic (GPD1, P21695); Phosphatidylglycerophosphatase and protein-tyrosine phosphatase 1 (PTPMT1, Q8WUK0); 1-acyl-sn-glycerol-3-phosphate acyltransferase epsilon (AGPAT5, Q9NUQ2)

Metabolites:
Anteisopentacosanoyl-CoA; Anteisotridecanoyl-CoA; CDP-DG(a-13:0/a-25:0); CDP-DG(i-18:0/a-25:0); CL(a-13:0/a-25:0/i-18:0/a-25:0); Coenzyme A; Cytidine monophosphate; Cytidine triphosphate; Dihydroxyacetone phosphate; Glycerol 3-phosphate; Hydrogen Ion; LPA(a-13:0/0:0); NAD; NADH; PA(a-13:0/a-25:0); PG(a-13:0/a-25:0); PGP(a-13:0/a-25:0); Phosphate; Pyrophosphate; Water

Description:
Cardiolipin (CL) is an important component of the inner mitochondrial membrane where it constitutes about 20% of the total lipid composition. It is essential for the optimal function of numerous enzymes that are involved in mitochondrial energy metabolism. (Wikipedia) Cardiolipin biosynthesis occurs mainly in the mitochondria, but there also exists an alternative synthesis route for CDP-diacylglycerol that takes place in the endoplasmic reticulum. This second route may supplement this pathway. All membrane-localized enzymes are coloured dark green in the image. First, dihydroxyacetone phosphate (or glycerone phosphate) from glycolysis is used by the cytosolic enzyme glycerol-3-phosphate dehydrogenase [NAD(+)] to synthesize sn-glycerol 3-phosphate. Second, the mitochondrial outer membrane enzyme glycerol-3-phosphate acyltransferase esterifies an acyl-group to the sn-1 position of sn-glycerol 3-phosphate to form 1-acyl-sn-glycerol 3-phosphate (lysophosphatidic acid or LPA). Third, the enzyme 1-acyl-sn-glycerol-3-phosphate acyltransferase converts LPA into phosphatidic acid (PA or 1,2-diacyl-sn-glycerol 3-phosphate) by esterifying an acyl-group to the sn-2 position of the glycerol backbone. PA is then transferred to the inner mitochondrial membrane to continue cardiolipin synthesis. Fourth, magnesium-dependent phosphatidate cytidylyltransferase catalyzes the conversion of PA into CDP-diacylglycerol. Fifth, CDP-diacylglycerol--glycerol-3-phosphate 3-phosphatidyltransferase synthesizes phosphatidylglycerophosphate (PGP). Sixth, phosphatidylglycerophosphatase and protein-tyrosine phosphatase dephosphorylates PGP to form phosphatidylglycerol (PG). Last, cardiolipin synthase catalyzes the synthesis of cardiolipin by transferring a phosphatidyl group from a second CDP-diacylglycerol to PG. It requires a divalent metal cation cofactor. Newly synthesized cardiolipins undergo remodeling, a process carried out by the enzyme tafazzin. A mutated tafazzin gene disrupts this post-synthetic remodeling and causes Barth syndrome (BTHS), an X-linked human disease (PMID: 16973164). BTHS patients seem to lack acyl specificity and consequently, many potential cardiolipin species can exist (PMID: 16226238).

References:
PMID 16678169, PMID 21173190, PMID 22409430, PMID 18238778, PMID 16460752, PMID 24549054, PMID 7772607, PMID 14702039, PMID 17974005